EMBL GEMs Paenibacillus senegalensis JC66 type strain JC66: Methylglyoxal Metabolism
Organism: Paenibacillus senegalensis JC66 type strain JC66
4 reactions and 6 genes.
The model file names no subsystems; reactions are grouped by the subsystem or pathway that their identifiers have in BiGG, VMH, KEGG or MetaCyc, so a group may be only a fragment of its pathway.

- Dihydroxyacetone phosphate → Methylglyoxal + Phosphate in the cytosol. Methylglyoxal synthase (EC 4.2.3.3), encoded by WP_010273796.1 or WP_010276173.1 (can also be spontaneous).
- H+ + Methylglyoxal + Nicotinamide adenine dinucleotide phosphate - reduced → Acetol + Nicotinamide adenine dinucleotide phosphate in the cytosol. Aldose reductase (methylglyoxal) (EC 1.1.1.-), encoded by WP_010268477.1 or WP_010277880.1.
- Reduced glutathione + Methylglyoxal → (R)-S-Lactoylglutathione in the cytosol. Lactoylglutathione lyase (EC 4.4.1.5), encoded by WP_010273545.1.
- H2O + (R)-S-Lactoylglutathione → Reduced glutathione + H+ + D-Lactate in the cytosol. Hydroxyacylglutathione hydrolase (EC 3.1.2.6), encoded by WP_010277400.1.